Path2Models BMID000000142183: Polycyclic aromatic hydrocarbon degradation
Organism: Vibrio parahaemolyticus BB22OP
1 reaction and 1 gene.
The model assigns no subsystems; reactions are grouped by the KEGG pathway of their KEGG reaction, so a group may be only a fragment of its pathway. Arrows are two-way because the pipeline did not curate directions.

reaction | equation | compartment | EC | gene rule | PMID
MNXR4119_i: Protocatechuate:oxygen 3,4-oxidoreductase (decyclizing) | 2 H(+) + 3-carboxy-cis,cis-muconate(3-) <-> 3,4-dihydroxybenzoate + dioxygen | intracellular | 1.13.11.3 | VPBB_A0589 | -